blankName (saracardoso/Metabolic_Models): Transport reactions (part 19 of 21)
Organism: Homo sapiens
4034 reactions and 586 genes.

- ascorbate [extracellular] + ATP [cytosol] + H2O [cytosol] + 2 Na+ [extracellular] => ADP [cytosol] + ascorbate [cytosol] + H+ [cytosol] + 2 Na+ [cytosol] + Pi [cytosol]. Transport of L-Ascorbate by Svct1 Or Svct2 Transporter, encoded by SLC23A2 or SLC23A1. PMID 18094143, 11396616, 17222174. Closed in the default model.
- uridine [cytosol] => uridine [extracellular]. MAR05035, encoded by SLC29A1 or SLC29A2. PMID 12838422, 12006583, 14747464, 16595656, 17187757, 17279066, 7479738. Closed in the default model.
- Na+ [extracellular] + uridine [extracellular] => Na+ [cytosol] + uridine [cytosol]. MAR06351, encoded by SLC28A2 or SLC28A1. PMID 12856181, 10772724.
- uridine [cytosol] => uridine [mitochondria]. MAR07719, encoded by SLC29A1. Closed in the default model.
- uridine [cytosol] => uridine [nucleus]. MAR08862, no gene assigned. Closed in the default model.
- uridine [cytosol] => uridine [lysosome]. MAR07718, encoded by SLC29A3. Closed in the default model.
- 2 Na+ [extracellular] + uridine [extracellular] => 2 Na+ [cytosol] + uridine [cytosol]. MAR06358, encoded by SLC28A3. PMID 12856181. Closed in the default model.
- H+ [extracellular] + uridine [extracellular] => H+ [cytosol] + uridine [cytosol]. Uridine Transport in via Proton Symport Reversible, encoded by SLC28A3. Closed in the default model.
- deoxyadenosine [extracellular] + Na+ [extracellular] => deoxyadenosine [cytosol] + Na+ [cytosol]. MAR05039, encoded by SLC28A1. PMID 12856181, 10772724. Closed in the default model.
- deoxyadenosine [cytosol] <=> deoxyadenosine [extracellular]. MAR06367, encoded by SLC29A1 or SLC29A2. PMID 12838422, 12006583, 14747464, 16595656, 17187757, 17279066, 7479738.
- deoxyadenosine [extracellular] + 2 Na+ [extracellular] => deoxyadenosine [cytosol] + 2 Na+ [cytosol]. MAR06363, encoded by SLC28A3. PMID 12856181. Closed in the default model.
- deoxycytidine [extracellular] + Na+ [extracellular] => deoxycytidine [cytosol] + Na+ [cytosol]. MAR05040, encoded by SLC28A1. PMID 12856181, 10772724. Closed in the default model.
- deoxycytidine [cytosol] <=> deoxycytidine [extracellular]. MAR06368, encoded by SLC29A1 or SLC29A2. PMID 12838422, 12006583, 14747464, 16595656, 17187757, 17279066, 7479738.
- deoxycytidine [extracellular] + 2 Na+ [extracellular] => deoxycytidine [cytosol] + 2 Na+ [cytosol]. MAR06364, encoded by SLC28A3. PMID 12856181. Closed in the default model.
- deoxycytidine [cytosol] => deoxycytidine [mitochondria]. MAR08475, encoded by SLC29A1 or SLC29A2. PMID 12838422, 12006583, 14747464, 16595656, 17187757, 17279066, 7479738. Closed in the default model.
- deoxycytidine [cytosol] <=> deoxycytidine [nucleus]. MAR08476, encoded by SLC29A1 or SLC29A2. PMID 12838422, 12006583, 14747464, 16595656, 17187757, 17279066, 7479738.
- deoxyguanosine [extracellular] + Na+ [extracellular] => deoxyguanosine [cytosol] + Na+ [cytosol]. MAR05041, encoded by SLC28A2. PMID 12856181, 10772724.
- deoxyguanosine [cytosol] <=> deoxyguanosine [extracellular]. MAR06366, encoded by SLC29A1 or SLC29A2. PMID 12838422, 12006583, 14747464, 16595656, 17187757, 17279066, 7479738.
- deoxyguanosine [extracellular] + 2 Na+ [extracellular] => deoxyguanosine [cytosol] + 2 Na+ [cytosol]. MAR06359, encoded by SLC28A3. PMID 12856181. Closed in the default model.
- deoxyguanosine [cytosol] => deoxyguanosine [mitochondria]. MAR04997, encoded by SLC29A1 or SLC29A2. PMID 12006583, 16595656, 17187757, 3566277.
- ATP [cytosol] + H2O [cytosol] + S-glutathionyl-2-4-dinitrobenzene [cytosol] => ADP [cytosol] + H+ [cytosol] + Pi [cytosol] + S-glutathionyl-2-4-dinitrobenzene [extracellular]. MAR05444, encoded by ABCC5. Closed in the default model.
- ATP [cytosol] + H2O [cytosol] + S-glutathionyl-ethacrynic acid [cytosol] => ADP [cytosol] + H+ [cytosol] + Pi [cytosol] + S-glutathionyl-ethacrynic acid [extracellular]. MAR05445, encoded by ABCC5. Closed in the default model.
- Fe2+ [extracellular] + H+ [extracellular] => Fe2+ [cytosol] + H+ [cytosol]. MAR05987, encoded by SLC11A1 or SLC11A2 or SLC40A1. PMID 14530970.
- Fe2+ [cytosol] => Fe2+ [extracellular]. MAR09197, encoded by SLC40A1.
- Fe2+ [cytosol] => Fe2+ [mitochondria]. MAR05420, encoded by SLC25A37 or SLC25A28. Closed in the default model.
- Fe2+ [cytosol] + H+ [inner mitochondria] => Fe2+ [mitochondria] + H+ [mitochondria]. Transport of Iron (Fe2+), Mitochondrial, no gene assigned. PMID 10383398, 12755454. Closed in the default model.
- H+ [extracellular] + zinc [extracellular] => H+ [cytosol] + zinc [cytosol]. MAR05989, encoded by SLC7A6 or SLC39A14 or SLC11A2 or SLC39A8 or SLC39A5 or SLC39A6 or SLC39A3 or SLC39A1 or SLC39A4 or SLC39A2 or SLC39A10. PMID 14530970.
- zinc [cytosol] => zinc [extracellular]. MAR06370, encoded by SLC30A1. PMID 12748859.
- H+ [extracellular] + thiamin [extracellular] => H+ [cytosol] + thiamin [cytosol]. MAR06059, encoded by SLC19A2 or SLC19A3. PMID 14770311.
- ATP [cytosol] + H2O [cytosol] + thiamin [cytosol] => ADP [cytosol] + H+ [cytosol] + Pi [cytosol] + thiamin [extracellular]. Transport of Thiamine, no gene assigned. PMID 10964259, 8254515. Closed in the default model.
- thiamin [extracellular] => thiamin [cytosol]. Thiamine Transprot (Passive - Red Blood Cell), no gene assigned. PMID 21749716. Closed in the default model.
- H+ [cytosol] + thiamin [extracellular] <=> H+ [extracellular] + thiamin [cytosol]. Thiamine Transport in via Proton Antiport, encoded by SLC19A2 or SLC19A3.
- bilirubin [extracellular] + HCO3- [cytosol] + S-glutathionyl-2-4-dinitrobenzene [cytosol] => bilirubin [cytosol] + HCO3- [extracellular] + S-glutathionyl-2-4-dinitrobenzene [extracellular]. MAR06109, encoded by SLCO1A2 and SLCO1B3. PMID 14579113, 11076396. Closed in the default model.
- bilirubin [extracellular] + HCO3- [cytosol] + S-glutathionyl-ethacrynic acid [cytosol] => bilirubin [cytosol] + HCO3- [extracellular] + S-glutathionyl-ethacrynic acid [extracellular]. MAR06110, encoded by SLCO1A2 and SLCO1B3. PMID 14579113, 11076396. Closed in the default model.
- HCO3- [cytosol] + prostaglandin D2 [extracellular] + S-glutathionyl-2-4-dinitrobenzene [cytosol] => HCO3- [extracellular] + prostaglandin D2 [cytosol] + S-glutathionyl-2-4-dinitrobenzene [extracellular]. MAR06185, encoded by SLCO1B1. PMID 14579113, 11076396. Closed in the default model.
- HCO3- [cytosol] + prostaglandin D2 [extracellular] + S-glutathionyl-ethacrynic acid [cytosol] => HCO3- [extracellular] + prostaglandin D2 [cytosol] + S-glutathionyl-ethacrynic acid [extracellular]. MAR06186, encoded by SLCO1B1. PMID 14579113, 11076396. Closed in the default model.
- HCO3- [cytosol] + prostaglandin F2alpha [extracellular] + S-glutathionyl-2-4-dinitrobenzene [cytosol] => HCO3- [extracellular] + prostaglandin F2alpha [cytosol] + S-glutathionyl-2-4-dinitrobenzene [extracellular]. MAR06200, encoded by SLCO1B1. PMID 14579113, 11076396. Closed in the default model.
- HCO3- [cytosol] + prostaglandin F2alpha [extracellular] + S-glutathionyl-ethacrynic acid [cytosol] => HCO3- [extracellular] + prostaglandin F2alpha [cytosol] + S-glutathionyl-ethacrynic acid [extracellular]. MAR06201, encoded by SLCO1B1. PMID 14579113, 11076396. Closed in the default model.
- deoxyinosine [extracellular] + Na+ [extracellular] => deoxyinosine [cytosol] + Na+ [cytosol]. MAR06354, encoded by SLC28A2 or SLC28A3. PMID 12856181, 10772724. Closed in the default model.
- deoxyinosine [cytosol] => deoxyinosine [extracellular]. MAR06369, encoded by SLC29A1 or SLC29A2. PMID 12838422, 12006583, 14747464, 16595656, 17187757, 17279066, 7479738. Closed in the default model.
- deoxyinosine [extracellular] + 2 Na+ [extracellular] => deoxyinosine [cytosol] + 2 Na+ [cytosol]. MAR06365, encoded by SLC28A3. PMID 12856181. Closed in the default model.
- nitrite [cytosol] <=> nitrite [extracellular]. MAR06991, no gene assigned.
- H+ [extracellular] + nitrite [extracellular] => H+ [cytosol] + nitrite [cytosol]. Nitrite Dioxide Transport, Assumed Diffusion, no gene assigned. Closed in the default model.
- ATP [cytosol] + 2 Ca2+ [cytosol] + H2O [cytosol] => ADP [cytosol] + 2 Ca2+ [extracellular] + H+ [cytosol] + Pi [cytosol]. MAR07629 (EC 3.6.3.8), encoded by ATP2C1 or ATP2B4 or ATP2C2 or ATP2B3 or ATP2B1 or ATP2A3 or ATP2B2 or ATP2A2 or ATP2A1. Closed in the default model.
- Ca2+ [extracellular] + 4 Na+ [cytosol] + NH4+ [extracellular] => Ca2+ [cytosol] + 4 Na+ [extracellular] + NH4+ [cytosol]. Na+/Ca2+-NH4+ Antiport, encoded by SLC24A1 or SLC24A2. PMID 10484410, 10662833, 11294880, 12379639, 14770312, 9478004. Closed in the default model.
- Ca2+ [cytosol] + 3 Na+ [extracellular] => Ca2+ [extracellular] + 3 Na+ [cytosol]. MAR07630, encoded by SLC8A3 or SLC8A2 or SLC8A1. Closed in the default model.
- Ca2+ [extracellular] <=> Ca2+ [cytosol]. Calcium (Ca+2) Transport via Diffusion (Extracellular to Cytosol), no gene assigned. PMID 21749716.
- Ca2+ [cytosol] + K+ [cytosol] + 4 Na+ [extracellular] => Ca2+ [extracellular] + K+ [extracellular] + 4 Na+ [cytosol]. MAR07631, encoded by SLC24A1 or SLC24A4 or SLC24A2 or SLC24A3 or SLC24A5. Closed in the default model.
- Ca2+ [cytosol] + 4 Na+ [extracellular] + NH3 [cytosol] => Ca2+ [extracellular] + 4 Na+ [cytosol] + NH3 [extracellular]. MAR07632, encoded by SLC24A1 or SLC24A2. Closed in the default model.
- ATP [cytosol] + Ca2+ [cytosol] + H2O [cytosol] => ADP [cytosol] + Ca2+ [extracellular] + H+ [extracellular] + Pi [cytosol]. Ca ATPase (EC 3.6.3.6), encoded by ATP2B4 or ATP2B3 or ATP2B1 or ATP2B2. PMID 7876199, 8396145.
- Ca2+ [cytosol] + H+ [extracellular] + homocarnosine [cytosol] => Ca2+ [extracellular] + H+ [cytosol] + homocarnosine [extracellular]. Transport of Homocarnosine, no gene assigned. PMID 24514908. Closed in the default model.
- D-aspartate [extracellular] + H+ [extracellular] + K+ [cytosol] + 3 Na+ [extracellular] => D-aspartate [cytosol] + H+ [cytosol] + K+ [extracellular] + 3 Na+ [cytosol]. MAR07639, encoded by SLC1A3 or SLC1A6 or SLC1A1 or SLC1A2 or SLC1A7. Closed in the default model.
- D-aspartate [cytosol] <=> D-aspartate [peroxisome]. MAR07640, no gene assigned.
- D-aspartate [cytosol] <=> D-aspartate [extracellular]. D-Aspartate Transport, Extracellular, no gene assigned.
- ATP [cytosol] + estradiol-17beta 3-glucuronide [cytosol] + H2O [cytosol] => ADP [cytosol] + estradiol-17beta 3-glucuronide [extracellular] + H+ [cytosol] + Pi [cytosol]. MAR07650, encoded by ABCC4.
- estradiol-17beta 3-glucuronide [extracellular] + HCO3- [cytosol] => estradiol-17beta 3-glucuronide [cytosol] + HCO3- [extracellular]. MAR07651, encoded by SLCO1A2 or SLCO4A1 or SLCO1B3 or SLCO1B1 or SLCO1C1. Closed in the default model.
- estradiol-17beta 3-glucuronide [cytosol] <=> estradiol-17beta 3-glucuronide [endoplasmic reticulum]. MAR07649, encoded by SLCO1A2 or SLCO4A1 or SLCO1B3 or SLCO1B1 or SLCO1C1.
- ATP [cytosol] + estradiol-17beta 3-glucuronide [extracellular] + H2O [cytosol] => ADP [cytosol] + estradiol-17beta 3-glucuronide [cytosol] + H+ [cytosol] + Pi [cytosol]. 17Beta-Estradiol 3-Glucosiduronic Acid Transport by ABCa8, encoded by ABCA8. Closed in the default model.
- biotin [extracellular] + H+ [extracellular] => biotin [cytosol] + H+ [cytosol]. MAR07666, encoded by SLC16A1. Closed in the default model.
- biotin [cytosol] => biotin [nucleus]. MAR07665, no gene assigned. Closed in the default model.
- biotin [cytosol] => biotin [extracellular]. Release of Biotin Across the Basolatral Membrane, no gene assigned. PMID 1953660, 21749321. Closed in the default model.
- ATP [cytosol] + biotin [extracellular] + H2O [cytosol] + 2 Na+ [extracellular] => ADP [cytosol] + biotin [cytosol] + H+ [cytosol] + 2 Na+ [cytosol] + Pi [cytosol]. MAR07667, encoded by SLC5A6. Closed in the default model.
- biotin [extracellular] + 2 Na+ [extracellular] => biotin [cytosol] + 2 Na+ [cytosol]. MAR09609, encoded by SLC5A6. Closed in the default model.
- ATP [cytosol] + biotin [extracellular] + H2O [cytosol] + Na+ [extracellular] => ADP [cytosol] + biotin [cytosol] + H+ [cytosol] + Na+ [cytosol] + Pi [cytosol]. Biotin Transport via Sodium Symport, encoded by SLC5A6. PMID 10329687, 10334869, 12646417, 15561972, 9516450. Closed in the default model.
- biotin [extracellular] + H+ [cytosol] => biotin [cytosol] + H+ [extracellular]. Biotin Uptake (Antiport), encoded by SLC19A3. PMID 14770311, 15623830.
- vitamin D3 [cytosol] => vitamin D3 [extracellular]. MAR08015, no gene assigned.
- 2 HCO3- [cytosol] + Na+ [cytosol] => 2 HCO3- [extracellular] + Na+ [extracellular]. MAR08076, encoded by SLC4A7 or SLC4A4 or SLC4A9 or SLC4A5. Closed in the default model.
- 3 HCO3- [cytosol] + Na+ [cytosol] => 3 HCO3- [extracellular] + Na+ [extracellular]. MAR08077, encoded by SLC4A7 or SLC4A4 or SLC4A9 or SLC4A5. Closed in the default model.
- acetone [extracellular] + H+ [extracellular] => acetone [cytosol] + H+ [cytosol]. MAR08364, encoded by SLC16A7 or SLC16A3 or SLC16A1.
- acetone [cytosol] + H+ [inner mitochondria] => acetone [mitochondria] + H+ [mitochondria]. MAR08365, encoded by SLC16A1. Closed in the default model.
- acetone [mitochondria] => acetone [extracellular]. Free Diffusion, no gene assigned. PMID 4358819. Closed in the default model.
- bilirubin [extracellular] + HCO3- [cytosol] => bilirubin [cytosol] + HCO3- [extracellular]. MAR08635, encoded by SLCO1B1. Closed in the default model.
- 2 ATP [cytosol] + 2 H2O [cytosol] + 3 L-metanephrine [cytosol] => 2 ADP [cytosol] + 2 H+ [cytosol] + 3 L-metanephrine [extracellular] + 2 Pi [cytosol]. MAR08922, no gene assigned.
- L-metanephrine [extracellular] => L-metanephrine [cytosol]. Transport of Metanephrine, no gene assigned. PMID 24870542. Closed in the default model.
- ATP [cytosol] + H2O [cytosol] + L-metanephrine [cytosol] => ADP [cytosol] + H+ [cytosol] + L-metanephrine [extracellular] + Pi [cytosol]. Metanephrine Secretion via Secretory Vesicle (ATP Driven) (EC 1.1.1.37), no gene assigned. Closed in the default model.
- ATP [cytosol] + H2O [cytosol] + phylloquinone [extracellular] => ADP [cytosol] + H+ [cytosol] + phylloquinone [cytosol] + Pi [cytosol]. MAR08923, no gene assigned. Closed in the default model.
- phylloquinone [cytosol] => phylloquinone [extracellular]. Transport of Vitamin K into Lymph, no gene assigned. PMID 18841274. Closed in the default model.
- D-proline [extracellular] + H+ [extracellular] => D-proline [cytosol] + H+ [cytosol]. MAR08929, encoded by SLC36A1. Closed in the default model.
- D-proline [cytosol] => D-proline [extracellular]. D-Proline Transport, Extracellular, no gene assigned. Closed in the default model.
- HCO3- [cytosol] + prostaglandin D2 [extracellular] => HCO3- [extracellular] + prostaglandin D2 [cytosol]. MAR08932, encoded by SLCO2A1. Closed in the default model.
- etiocholanolone [cytosol] <=> etiocholanolone [extracellular]. MAR09178, no gene assigned.
- D-ornithine [cytosol] => D-ornithine [extracellular]. MAR09180, no gene assigned. Closed in the default model.
- D-ornithine [cytosol] + H+ [extracellular] <=> D-ornithine [extracellular] + H+ [cytosol]. Transport of Ornithine, Extracellular Space, no gene assigned. PMID 12807890.
- creatinine [cytosol] <=> creatinine [extracellular]. MAR09195, encoded by SLC22A2.
- creatinine [extracellular] + H+ [extracellular] => creatinine [cytosol] + H+ [cytosol]. MAR09619, encoded by SLC47A1 or SLC47A2. Closed in the default model.
- coproporphyrin I [cytosol] <=> coproporphyrin I [extracellular]. MAR09649, no gene assigned.
- coproporphyrin I [extracellular] + HCO3- [cytosol] => coproporphyrin I [cytosol] + HCO3- [extracellular]. Transport by OATP1B Carriers into Extracellular Space, encoded by SLCO1B3 or SLCO1B1. PMID 26383540. Closed in the default model.
- ATP [cytosol] + coproporphyrin I [cytosol] + H2O [cytosol] => ADP [cytosol] + coproporphyrin I [extracellular] + H+ [cytosol] + Pi [cytosol]. Transport by Atb Binding Cassette Transporter ABCc2 into Extracellular Space (EC 3.6.3.44), encoded by ABCC2. PMID 19656454. Closed in the default model.
- coproporphyrin III [cytosol] <=> coproporphyrin III [extracellular]. MAR09650, no gene assigned.
- coproporphyrin III [extracellular] + HCO3- [cytosol] => coproporphyrin III [cytosol] + HCO3- [extracellular]. Transport by OATP1B Carriers into Extracellular Space (EC 3.6.3.44), encoded by SLCO1B3 or SLCO1B1 or SLCO2B1. PMID 26383540. Closed in the default model.
- ATP [cytosol] + coproporphyrin III [cytosol] + H2O [cytosol] => ADP [cytosol] + coproporphyrin III [extracellular] + H+ [cytosol] + Pi [cytosol]. Transport by Atb Binding Cassette Transporter ABCc2 into Extracellular Space, encoded by ABCC2 or ABCB6. PMID 19656454, 25573285. Closed in the default model.
- vitamin D3 [cytosol] + H+ [inner mitochondria] => H+ [mitochondria] + vitamin D3 [mitochondria]. MAR02116, encoded by FOSL1. Closed in the default model.
- vitamin D3 [mitochondria] => vitamin D3 [cytosol]. Vitamin D3 Transport from Mitochondria, no gene assigned. Closed in the default model.
- vitamin D3 [cytosol] => vitamin D3 [mitochondria]. Vitamin D3 Transport in Mitochondria, no gene assigned. Closed in the default model.
- calcitriol [cytosol] <=> calcitriol [mitochondria]. MAR02127, no gene assigned.
- calcitriol + H+ + NADPH + O2 => calcitetrol + H2O + NADP+ in the mitochondria. MAR02141 (EC 1.14.13.126), encoded by CYP24A1.
- 5-aminolevulinate [cytosol] <=> 5-aminolevulinate [mitochondria]. MAR04743, no gene assigned.
- ATP [mitochondria] + dADP [cytosol] => ATP [cytosol] + dADP [mitochondria]. MAR06332, encoded by SLC25A19. PMID 14598172.
- dADP [mitochondria] + dCDP [cytosol] <=> dADP [cytosol] + dCDP [mitochondria]. MAR07804, encoded by SLC25A19.
- ADP [mitochondria] + dADP [cytosol] => ADP [cytosol] + dADP [mitochondria]. MAR06335, encoded by SLC25A19. PMID 14598172.
- dADP [mitochondria] + dGDP [cytosol] <=> dADP [cytosol] + dGDP [mitochondria]. MAR07806, encoded by SLC25A19.
- dADP [cytosol] + dUDP [mitochondria] <=> dADP [mitochondria] + dUDP [cytosol]. MAR07812, encoded by SLC25A19.
- dADP [cytosol] + dTDP [mitochondria] <=> dADP [mitochondria] + dTDP [cytosol]. MAR07820, encoded by SLC25A19.
- dADP [mitochondria] + dUTP [cytosol] => dADP [cytosol] + dUTP [mitochondria]. MAR07831, encoded by SLC25A19.
- dADP [mitochondria] + dTTP [cytosol] => dADP [cytosol] + dTTP [mitochondria]. MAR07838, encoded by SLC25A19.
- dADP [mitochondria] + dCTP [cytosol] => dADP [cytosol] + dCTP [mitochondria]. MAR07844, encoded by SLC25A19.
- dADP [mitochondria] + dGTP [cytosol] => dADP [cytosol] + dGTP [mitochondria]. MAR07847, encoded by SLC25A19.
- dADP [mitochondria] + dATP [cytosol] => dADP [cytosol] + dATP [mitochondria]. MAR07854, encoded by SLC25A19.
- dTDP [cytosol] + dUDP [mitochondria] <=> dTDP [mitochondria] + dUDP [cytosol]. MAR07808, encoded by SLC25A19.
- dGDP [cytosol] + dTDP [mitochondria] <=> dGDP [mitochondria] + dTDP [cytosol]. MAR07818, encoded by SLC25A19.
- dGDP [cytosol] + dUDP [mitochondria] <=> dGDP [mitochondria] + dUDP [cytosol]. MAR07810, encoded by SLC25A19.
- dCDP [mitochondria] + dGDP [cytosol] <=> dCDP [cytosol] + dGDP [mitochondria]. MAR07824, encoded by SLC25A19.
- dCDP [cytosol] + dUDP [mitochondria] <=> dCDP [mitochondria] + dUDP [cytosol]. MAR07814, encoded by SLC25A19.
- dCDP [cytosol] + dTDP [mitochondria] <=> dCDP [mitochondria] + dTDP [cytosol]. MAR07822, encoded by SLC25A19.
- dATP [cytosol] + dCDP [mitochondria] => dATP [mitochondria] + dCDP [cytosol]. MAR07830, encoded by SLC25A19.
- ADP [mitochondria] + dCDP [cytosol] => ADP [cytosol] + dCDP [mitochondria]. MAR07825, encoded by SLC25A19.
- dCDP [mitochondria] + dUTP [cytosol] => dCDP [cytosol] + dUTP [mitochondria]. MAR07832, encoded by SLC25A19.
- ATP [mitochondria] + dCDP [cytosol] => ATP [cytosol] + dCDP [mitochondria]. MAR07826, encoded by SLC25A19.
- dCDP [mitochondria] + dTTP [cytosol] => dCDP [cytosol] + dTTP [mitochondria]. MAR07840, encoded by SLC25A19.
- dCDP [mitochondria] + dCTP [cytosol] => dCDP [cytosol] + dCTP [mitochondria]. MAR07841, encoded by SLC25A19.
- dCDP [mitochondria] + dGTP [cytosol] => dCDP [cytosol] + dGTP [mitochondria]. MAR07852, encoded by SLC25A19.
- ATP [mitochondria] + dTDP [cytosol] => ATP [cytosol] + dTDP [mitochondria]. MAR07815, encoded by SLC25A19.
- dTDP [mitochondria] + dUTP [cytosol] => dTDP [cytosol] + dUTP [mitochondria]. MAR07827, encoded by SLC25A19.
- ADP [mitochondria] + dTDP [cytosol] => ADP [cytosol] + dTDP [mitochondria]. MAR07816, encoded by SLC25A19.
- dTDP [mitochondria] + dTTP [cytosol] => dTDP [cytosol] + dTTP [mitochondria]. MAR07836, encoded by SLC25A19.
- dTDP [cytosol] => dTDP [nucleus]. MAR07856, no gene assigned. Closed in the default model.
- dATP [cytosol] + dTDP [mitochondria] => dATP [mitochondria] + dTDP [cytosol]. MAR07848, encoded by SLC25A19.
- dGTP [cytosol] + dTDP [mitochondria] => dGTP [mitochondria] + dTDP [cytosol]. MAR07850, encoded by SLC25A19.
- ATP [mitochondria] + dUDP [cytosol] => ATP [cytosol] + dUDP [mitochondria]. MAR06334, encoded by SLC25A19. PMID 14598172.
- dUDP [mitochondria] + dUTP [cytosol] => dUDP [cytosol] + dUTP [mitochondria]. MAR07828, encoded by SLC25A19.
- ADP [mitochondria] + dUDP [cytosol] => ADP [cytosol] + dUDP [mitochondria]. MAR06337, encoded by SLC25A19. PMID 14598172.
- dTTP [cytosol] + dUDP [mitochondria] => dTTP [mitochondria] + dUDP [cytosol]. MAR07835, encoded by SLC25A19.
- dUDP [cytosol] <=> dUDP [nucleus]. MAR07858, no gene assigned.
- dATP [cytosol] + dUDP [mitochondria] => dATP [mitochondria] + dUDP [cytosol]. MAR07839, encoded by SLC25A19.
- dCTP [cytosol] + dUDP [mitochondria] => dCTP [mitochondria] + dUDP [cytosol]. MAR07842, encoded by SLC25A19.
- dGTP [cytosol] + dUDP [mitochondria] => dGTP [mitochondria] + dUDP [cytosol]. MAR07849, encoded by SLC25A19.
- dGDP [mitochondria] + dUTP [cytosol] => dGDP [cytosol] + dUTP [mitochondria]. MAR07829, encoded by SLC25A19.
- ATP [mitochondria] + dGDP [cytosol] => ATP [cytosol] + dGDP [mitochondria]. MAR06333, encoded by SLC25A19. PMID 14598172.
- dGDP [mitochondria] + dTTP [cytosol] => dGDP [cytosol] + dTTP [mitochondria]. MAR07837, encoded by SLC25A19.
- ADP [mitochondria] + dGDP [cytosol] => ADP [cytosol] + dGDP [mitochondria]. MAR06336, encoded by SLC25A19. PMID 14598172.
- dCTP [cytosol] + dGDP [mitochondria] => dCTP [mitochondria] + dGDP [cytosol]. MAR07843, encoded by SLC25A19.
- dGDP [mitochondria] + dGTP [cytosol] => dGDP [cytosol] + dGTP [mitochondria]. MAR07851, encoded by SLC25A19.
- dATP [cytosol] + dGDP [mitochondria] => dATP [mitochondria] + dGDP [cytosol]. MAR07853, encoded by SLC25A19.
- D-ornithine [cytosol] => D-ornithine [peroxisome]. MAR09179, no gene assigned. Closed in the default model.
- D-ornithine [peroxisome] + H+ [cytosol] <=> D-ornithine [cytosol] + H+ [peroxisome]. Transport of Ornithine, Peroxisomal, no gene assigned. PMID 12807890.
- N-acetylneuraminate [cytosol] <=> N-acetylneuraminate [nucleus]. MAR05424, no gene assigned.
- PI pool [cytosol] => PI pool [nucleus]. MAR08828, no gene assigned. Closed in the default model.
- GMP [cytosol] => GMP [nucleus]. MAR08894, no gene assigned. Closed in the default model.
- H+ [cytosol] + N-acetylneuraminate [cytosol] <=> H+ [lysosome] + N-acetylneuraminate [lysosome]. MAR07196, encoded by SLC17A5.
- GMP [cytosol] => GMP [lysosome]. MAR07727, no gene assigned. Closed in the default model.
- GMP [cytosol] <=> GMP [Golgi apparatus]. MAR07331, no gene assigned.
- GDP-L-fucose [cytosol] + GMP [Golgi apparatus] <=> GDP-L-fucose [Golgi apparatus] + GMP [cytosol]. MAR07733, encoded by SLC35C1.
- 7alpha-hydroxycholest-4-en-3-one [cytosol] => 7alpha-hydroxycholest-4-en-3-one [endoplasmic reticulum]. MAR01672, no gene assigned. PMID 12543708. Closed in the default model.
- 7alpha-hydroxycholest-4-en-3-one [endoplasmic reticulum] + ATP [endoplasmic reticulum] + H2O [endoplasmic reticulum] => 7alpha-hydroxycholest-4-en-3-one [cytosol] + ADP [endoplasmic reticulum] + H+ [endoplasmic reticulum] + Pi [endoplasmic reticulum]. Active Transport, no gene assigned. PMID 12543708. Closed in the default model.
- 7alpha-hydroxycholest-4-en-3-one [cytosol] + ATP [cytosol] + H2O [cytosol] => ADP [cytosol] + H+ [cytosol] + Pi [cytosol] + 7alpha-hydroxycholest-4-en-3-one [extracellular]. Transport of 7Alpha-Hydroxycholest-4-En-3-One, Active Transport, encoded by ABCB11 or ABCC3 or ABCC11. PMID 19498215. Closed in the default model.
- 7alpha-hydroxycholest-4-en-3-one [cytosol] + Na+ [cytosol] => Na+ [extracellular] + 7alpha-hydroxycholest-4-en-3-one [extracellular]. Transport of 7Alpha-Hydroxycholest-4-En-3-One, Sodium Symport, encoded by SLC10A1. PMID 19498215. Closed in the default model.
- apoB100 [cytosol] => apoB100 [endoplasmic reticulum]. MAR05203, no gene assigned. PMID 12006608. Closed in the default model.
- apoE [cytosol] => apoE [endoplasmic reticulum]. MAR05211, no gene assigned. PMID 12006608. Closed in the default model.
- etiocholanolone [cytosol] <=> etiocholanolone [endoplasmic reticulum]. MAR09177, no gene assigned.
- ATP [cytosol] + etiocholanolone [endoplasmic reticulum] + H2O [cytosol] => ADP [cytosol] + etiocholanolone [cytosol] + H+ [cytosol] + Pi [cytosol]. Transport of 3Alpha-Hydroxy-5Beta-Androstan-17-One, Endoplasmatic Reticulum, no gene assigned. PMID 15290871. Closed in the default model.
- ATP [cytosol] + etiocholanolone [cytosol] + H2O [cytosol] => ADP [cytosol] + etiocholanolone [extracellular] + H+ [cytosol] + Pi [cytosol]. Transport of 3Alpha-Hydroxy-5Beta-Androstan-17-One, Extracellular, encoded by ABCB1. PMID 15290871. Closed in the default model.
- Pristanoyl Coenzyme A [peroxisome] <=> Pristanoyl Coenzyme A [cytosol]. Transport of Pristanoyl Coenzyme A, Peroxisomal, no gene assigned.
- ATP [cytosol] + H2O [cytosol] + Pristanoyl Coenzyme A [cytosol] => ADP [cytosol] + H+ [cytosol] + Pi [cytosol] + Pristanoyl Coenzyme A [peroxisome]. Transport of Pristanoylcoa from Cytosol to Peroxisomes., encoded by ABCD3. PMID 11356164. Closed in the default model.
- ATP [cytosol] + H2O [cytosol] + PS-LD pool [extracellular] => ADP [cytosol] + H+ [cytosol] + Pi [cytosol] + PS-LD pool [cytosol]. Phosphatidylserine Flippase, encoded by ATP8A1 or ATP10A. PMID 10198212, 10856717, 11353404.
- ATP [cytosol] + H2O [cytosol] + PS-LD pool [cytosol] => ADP [cytosol] + H+ [cytosol] + Pi [cytosol] + PS-LD pool [mitochondria]. Phosphatidylserine Flippase, encoded by ATP8A1 or ATP10A. PMID 10198212, 10856717, 11353404.
- ATP [cytosol] + H2O [cytosol] + PS-LD pool [cytosol] => ADP [cytosol] + H+ [cytosol] + Pi [cytosol] + PS-LD pool [extracellular]. Phosphatidylserine Transport by ABCa1, encoded by ABCA1.
- PS-LD pool [extracellular] => PS-LD pool [cytosol]. Transport of Phosphatidylserine (EC 2.7.8.8), no gene assigned. Closed in the default model.
- cholesterol-ester pool [extracellular] <=> cholesterol-ester pool [cytosol]. Cholesterol Ester Transporter, no gene assigned. PMID 12840657.
- cholesterol-ester pool [cytosol] => cholesterol-ester pool [extracellular]. Transport of Cholesterol Ester, no gene assigned. Closed in the default model.
- HCO3- [cytosol] <=> HCO3- [mitochondria]. Free Diffusion, no gene assigned. PMID 911815.
- cobamide-coenzyme [cytosol] => cobamide-coenzyme [extracellular]. Release of B12 by SIMPle Diffusion, no gene assigned. Closed in the default model.
- cobamide-coenzyme [extracellular] => cobamide-coenzyme [cytosol]. Transport of Adenosylcobalamin into the Intestine, encoded by CUBN and CBLIF and AMN. PMID 19832808. Closed in the default model.
- H+ [extracellular] + Glycylproline [extracellular] => H+ [cytosol] + Glycylproline [cytosol]. Transport of Glycylproline by the Apical Pept1 Amino Acid Transporters, encoded by SLC15A1. PMID 7858848, 14965252, 14977407, 10330047. Closed in the default model.
- Glycylproline [cytosol] <=> Glycylproline [extracellular]. Transport of Glycylproline, no gene assigned. PMID 24870542.
- H+ [extracellular] + Leucylleucine [extracellular] => H+ [cytosol] + Leucylleucine [cytosol]. Transport of Leucylleucine by the Apical Pept1 Amino Acid Transporters, encoded by SLC15A1. PMID 7858848, 14965252, 14977407, 10330047. Closed in the default model.
- Leucylleucine [cytosol] <=> Leucylleucine [extracellular]. Transport of Leucylleucine, Reversible, no gene assigned. PMID 24870542.
- H+ [extracellular] + L-Prolinylglycine [extracellular] => H+ [cytosol] + L-Prolinylglycine [cytosol]. Transport of Prolylglycine by the Apical Pept1 Amino Acid Transporters, encoded by SLC15A1. PMID 7858848, 14965252, 14977407, 10330047. Closed in the default model.
- L-Prolinylglycine [cytosol] <=> L-Prolinylglycine [extracellular]. Transport of Prolylglycine, no gene assigned. PMID 24870542.
- ATP [cytosol] + H2O [cytosol] + retinal [extracellular] => ADP [cytosol] + H+ [cytosol] + Pi [cytosol] + retinal [cytosol]. Vitamin Transport by ABCa4, encoded by ABCA4. Closed in the default model.
- retinal [cytosol] <=> retinal [extracellular]. Transport of Retinal, no gene assigned. PMID 24870542.
- Na+ [cytosol] + O-propanoylcarnitine [cytosol] => Na+ [extracellular] + O-propanoylcarnitine [extracellular]. Transport of O-Propanoylcarnitine, encoded by SLC22A5.
- O-propanoylcarnitine [extracellular] => O-propanoylcarnitine [cytosol]. Transport of O-Propanoylcarnitine, no gene assigned. Closed in the default model.
- O-propanoylcarnitine [cytosol] => O-propanoylcarnitine [extracellular]. Transport of O-Propanoylcarnitine, Sodium Symport, no gene assigned. Closed in the default model.
- (6Z,9Z)-octadecadienoylcarnitine [cytosol] + Na+ [cytosol] => Na+ [extracellular] + (6Z,9Z)-octadecadienoylcarnitine [extracellular]. Transport of 6Z,9Z-Octadecadienoylcarnitine, encoded by SLC22A5.
- (6Z,9Z)-octadecadienoylcarnitine [extracellular] <=> (6Z,9Z)-octadecadienoylcarnitine [cytosol]. Transport of 6Z,9Z-Octadecadienoylcarnitine, no gene assigned.
- Na+ [cytosol] + octadecenoylcarnitine(5) [cytosol] => Na+ [extracellular] + octadecenoylcarnitine(5) [extracellular]. Transport of L-Oleoylcarnitine, encoded by SLC22A5.
- octadecenoylcarnitine(5) [extracellular] <=> octadecenoylcarnitine(5) [cytosol]. Transport of L-Oleoylcarnitine, no gene assigned.
- Na+ [cytosol] + stearoylcarnitine [cytosol] => Na+ [extracellular] + stearoylcarnitine [extracellular]. Transport of O-Octadecanoyl-R-Carnitine, encoded by SLC22A5.
- stearoylcarnitine [extracellular] <=> stearoylcarnitine [cytosol]. Transport of O-Octadecanoyl-R-Carnitine, no gene assigned.
- Na+ [cytosol] + palmitoleoyl-carnitine [cytosol] => Na+ [extracellular] + palmitoleoyl-carnitine [extracellular]. Transport of Palmitoleoyl-Carnitine, encoded by SLC22A5.
- palmitoleoyl-carnitine [extracellular] <=> palmitoleoyl-carnitine [cytosol]. Transport of Palmitoleoyl-Carnitine, no gene assigned.
- (9E)-octadecenoylcarnitine [cytosol] + Na+ [cytosol] => Na+ [extracellular] + (9E)-octadecenoylcarnitine [extracellular]. Transport of Elaidic Carnitine, Sodium Symport (EC 3.1.1.4), no gene assigned. Closed in the default model.
- (9E)-octadecenoylcarnitine [extracellular] <=> (9E)-octadecenoylcarnitine [cytosol]. Transport of Elaidic Carnitine, no gene assigned.
- (9E)-octadecenoylcarnitine [cytosol] => (9E)-octadecenoylcarnitine [extracellular]. Transport of Elaidic Carnitine by Diffusion, no gene assigned. Closed in the default model.
- Na+ [cytosol] + tetradecenoylcarnitine(5) [cytosol] => Na+ [extracellular] + tetradecenoylcarnitine(5) [extracellular]. Transport of Tetradecanoyl Carnitine, Sodium Symport (EC 3.1.1.4), no gene assigned. Closed in the default model.
- tetradecenoylcarnitine(5) [extracellular] <=> tetradecenoylcarnitine(5) [cytosol]. Transport of Tetradecanoyl Carnitine, no gene assigned.
- 12(S)-HPETE [cytosol] + ATP [cytosol] + H2O [cytosol] => 12(S)-HPETE [extracellular] + ADP [cytosol] + H+ [cytosol] + Pi [cytosol]. Transport of 12-Hydroperoxyeicosa-5, 8, 10, 14-Tetraenoate, by FATP (EC 3.1.1.4), no gene assigned. PMID 9831619, 5555776, 23104810. Closed in the default model.
- 12(S)-HPETE [extracellular] => 12(S)-HPETE [cytosol]. Transport of 12-Hydroperoxyeicosa-5, 8, 10, 14-Tetraenoate, by Diffusion, no gene assigned. PMID 17494091, 17164132, 8593700.
- 15(S)-HPETE [cytosol] + ATP [cytosol] + H2O [cytosol] => ADP [cytosol] + H+ [cytosol] + Pi [cytosol] + 15(S)-HPETE [extracellular]. Transport of 15(S)-HPETE, Active Transport (EC 3.1.1.4), no gene assigned. PMID 23104810. Closed in the default model.
- 15(S)-HPETE [extracellular] => 15(S)-HPETE [cytosol]. Transport of 15(S)-HPETE, Diffusion, no gene assigned. PMID 17494091, 17164132, 8593700.
- 5-aminolevulinate [cytosol] + 2 H+ [cytosol] <=> 2 H+ [extracellular] + 5-aminolevulinate [extracellular]. Transport of 5-Amino-4-Oxopentanoate, Proton Symport (EC 3.1.1.4), no gene assigned. PMID 11752223.
- H+ [extracellular] + 5-aminolevulinate [extracellular] => 5-aminolevulinate [cytosol] + H+ [cytosol]. 5-Aminolevulinate Transport in via Proton Symport, no gene assigned. PMID 21749716. Closed in the default model.
- 11,12-EET [cytosol] + ATP [cytosol] + H2O [cytosol] => ADP [cytosol] + H+ [cytosol] + Pi [cytosol] + 11,12-EET [extracellular]. Transport of 11, 12-EET, FATP, no gene assigned. PMID 23104810.
- 11,12-EET [extracellular] => 11,12-EET [cytosol]. Transport of 11, 12-EET, Diffusion, no gene assigned. PMID 17494091, 17164132, 8593700. Closed in the default model.
- 14,15-EET [cytosol] + ATP [cytosol] + H2O [cytosol] => ADP [cytosol] + H+ [cytosol] + Pi [cytosol] + 14,15-EET [extracellular]. Transport of 14, 15-EET, Active Transport, no gene assigned. PMID 9831619, 5555776, 23104810.
- 14,15-EET [extracellular] => 14,15-EET [cytosol]. Transport of 14, 15-EET, Diffusion, no gene assigned. PMID 17494091, 17164132, 8593700. Closed in the default model.
- 12(S)-HHT [cytosol] + ATP [cytosol] + H2O [cytosol] => ADP [cytosol] + H+ [cytosol] + Pi [cytosol] + 12(S)-HHT [extracellular]. Transport of 12S-HHT, FATP, no gene assigned. PMID 24653705, 9831619, 5555776, 23104810.
- 12(S)-HHT [extracellular] => 12(S)-HHT [cytosol]. Transport of 12S-HHT by Diffusion, no gene assigned. PMID 17494091, 17164132, 8593700. Closed in the default model.
- 15(S)-HETrE [cytosol] + ATP [cytosol] + H2O [cytosol] => ADP [cytosol] + H+ [cytosol] + Pi [cytosol] + 15(S)-HETrE [extracellular]. Transport of 15-Hydroxy- (8Z, 11Z, 13E)-Eicosatrienoate, Active Transport, no gene assigned. PMID 24653705, 9831619, 5555776, 23104810.
- ATP [cytosol] + H2O [cytosol] + 15(S)-HETrE [extracellular] => 15(S)-HETrE [cytosol] + ADP [cytosol] + H+ [cytosol] + Pi [cytosol]. Transport of 15-Hydroxy- (8Z, 11Z, 13E)-Eicosatrienoate, Active, encoded by SLC27A5 or SLC27A6 or SLC27A1 or SLC27A2 or SLC27A3 or SLC27A4. PMID 16868315, 17901542, 16357361, 17495600. Closed in the default model.
- 15(S)-HEPE [cytosol] + ATP [cytosol] + H2O [cytosol] => ADP [cytosol] + H+ [cytosol] + Pi [cytosol] + 15(S)-HEPE [extracellular]. Transport of 15(S)-HEPE, Active Transport, no gene assigned. PMID 24653705, 9831619, 5555776, 23104810.
- 15(S)-HEPE [extracellular] => 15(S)-HEPE [cytosol]. Transport of 15(S)-HEPE, Diffusion, no gene assigned. PMID 17494091, 17164132, 8593700. Closed in the default model.
- 14,15-DiHETE [cytosol] + ATP [cytosol] + H2O [cytosol] => ADP [cytosol] + H+ [cytosol] + Pi [cytosol] + 14,15-DiHETE [extracellular]. Transport of 14, 15-DIHETE, Active Transport, no gene assigned. PMID 24653705, 9831619, 5555776, 23104810.
- 14,15-DiHETE [extracellular] => 14,15-DiHETE [cytosol]. Transport of 14, 15-DIHETE, Diffusion, no gene assigned. PMID 17494091, 17164132, 8593700. Closed in the default model.
- chloride [extracellular] + malonate [cytosol] => chloride [cytosol] + malonate [extracellular]. Malonate Transport, Antiport with Chloride, no gene assigned. PMID 3627105. Closed in the default model.
- chloride [extracellular] + 2 Na+ [extracellular] + L-cysteate [extracellular] => chloride [cytosol] + L-cysteate [cytosol] + 2 Na+ [cytosol]. Transport of L-Cysteate, Taurine Transport System, no gene assigned. PMID 4716833. Closed in the default model.
- L-cysteate [cytosol] => L-cysteate [mitochondria]. Transport of L-Cysteate, Diffusion, no gene assigned. Closed in the default model.
- P-Cresol Sulfate [cytosol] => P-Cresol Sulfate [extracellular]. Secretion of P-Cresol Sulfate, no gene assigned. PMID 21343587. Closed in the default model.
- P-Cresol Sulfate [extracellular] => P-Cresol Sulfate [cytosol]. Uptake of P-Cresol Sulfate, no gene assigned. PMID 21343587. Closed in the default model.